Ascorbate and aldarate metabolism in Firmicutes bacterium CAG:124 (metagenomic species pangenome msp_0205)
Subsystem of Gut microbiome atlas model msp_0205, a genome-scale metabolic model of Firmicutes bacterium CAG:124 (metagenomic species pangenome msp_0205). It holds 5 reactions.
The model file names no subsystems; reactions are grouped by the subsystem or pathway that their identifiers have in BiGG, VMH, KEGG or MetaCyc, so a group may be only a fragment of its pathway.

1. 5-Dehydro-4-deoxy-D-glucarate tartronate-semialdehyde-lyase (rxn01990), EC 4.1.2.20
   5-Dehydro-4-deoxy-D-glucarate ⇌ Pyruvate + Tartronate semialdehyde  (cytosol)

2. rxn02346, EC 4.1.2.20
   Pyruvate + Tartronate semialdehyde ⇌ 2-Dehydro-3-deoxy-D-glucarate  (cytosol)

3. D-Glucuronolactone:NAD+ oxidoreductase (rxn02122), EC 1.2.1.3
   2 H2O + NAD + Glucurone → NADH + 3 H+ + D-Glucarate  (cytosol)

4. rxn07489, EC 3.1.3.-
   H2O + L-Galactose 1-phosphate → Phosphate + H+ + L-Galactose  (cytosol)

5. L-ascorbate 6-phosphate lactonase (rxn07492), EC 3.1.1.-
   H2O + L-Ascorbate 6-phosphate → 3-keto-L-gulonate-6-phosphate  (cytosol)